Others in Escherichia coli DEC9B
Subsystem of AGORA2 Escherichia coli DEC9B, a genome-scale metabolic model of Escherichia coli DEC9B, version 2.01. It holds 6 reactions and 8 genes.

- L-Carnitinyl-CoA ⇌ crotonobetainyl-CoA + Water in the cytosol. Carnityl-CoA dehydratse (EC 4.2.1.149), encoded by WP_000004397.1 or BD08_RS00155. MetaNetX MNXR20191.
- 2,3-Dihydroxybenzoate + ATP + proton → (2,3-Dihydroxybenzoyl)adenylate + Diphosphate in the cytosol. 2,3-dihydroxybenzoate adenylate synthase (EC 2.7.7.58), encoded by BD08_RS21020. MetaNetX MNXR1543.
- L-Arginyl-Protein + Water + proton ⇌ Ammonium + Protein L-citrulline in the cytosol. Protein arginine iminohydrolase, encoded by BD08_RS21345.
- Nicotinamide adenine dinucleotide phosphate + Protein dithiol ⇌ proton + Nicotinamide adenine dinucleotide phosphate - reduced + Protein disulfide in the cytosol. NADPH protein-disulfide oxidoreductase, encoded by BD08_RS01630. MetaNetX MNXR7442.
- ATP + Dephospho-CoA + proton ⇌ Adenine + 2-(5-triphosphoribosyl)-3-dephospho-CoA in the cytosol. triphosphoribosyl-dephospho-CoA synthase, encoded by BD08_RS10680 or WP_001295473.1.
- Water + Peptide-L-methionine + Oxidized thioredoxin ⇌ Peptide-L-methionine (R)-S-oxide + Reduced thioredoxin in the cytosol. Peptide-methionine thioredoxin-disulfide S-oxidoreductase, encoded by BD08_RS14980. MetaNetX MNXR85179.

Genes: WP_000004397.1, BD08_RS00155, BD08_RS21020, BD08_RS21345, BD08_RS01630, BD08_RS10680, WP_001295473.1, BD08_RS14980